cerevisiaeMod3 (notblank/Sacaromises-B-and-C): Fructose and mannose metabolism
Organism: Saccharomyces cerevisiae S288C
6 reactions and 7 genes.
The model file names no subsystems; reactions are grouped by the subsystem or pathway that their identifiers have in BiGG, VMH, KEGG or MetaCyc, so a group may be only a fragment of its pathway.

reaction | equation | compartment | EC | gene rule | PMID
FBA2: D Fructose 1 phosphate D glyceraldehyde 3 phosphate lyase | D-Fructose 1-phosphate <-> Dihydroxyacetone phosphate + D-Glyceraldehyde | cytosol | 4.1.2.13 | FBA1 [YKL060C] | -
MAN1PT: Mannose 1 phosphate guanylyltransferase | GTP + H+ + D-Mannose 1-phosphate -> GDP-D-mannose + Diphosphate | cytosol | 2.7.7.13 | PSA1 [YDL055C] | -
SBTR: D sorbitol reductase | D-Glucose + H+ + NADPH -> NADP+ + D-Sorbitol | cytosol | 1.1.1.19, 1.1.1.2, 1.1.1.21 | GRE3 [YHR104W] | -
SBTD_D2: D sorbitol dehydrogenase  D fructose producing | NAD+ + D-Sorbitol -> D-Fructose + H+ + NADH | cytosol | 1.1.1.14, 1.1.1.15 | SOR1 [YJR159W] | -
FBP26: Fructose 2 6 bisphosphate 2 phosphatase | D Fructose 2 6 bisphosphate + H2O -> D-Fructose 6-phosphate + Phosphate | cytosol | 3.1.3.46 | FBP26 [YJL155C] | -
PFK26: 6 phosphofructo 2 kinase | ATP + D-Fructose 6-phosphate -> ADP + D Fructose 2 6 bisphosphate + H+ | cytosol | 2.7.1.105 | PFK26 [YIL107C] or PFK27 [YOL136C] | -

Genes: FBA1, FBP26, PSA1, PFK26, PFK27, SOR1, GRE3